One subsystem of SRR9275519.asm1 (Gibbons-Lab/2021_microbiome_course_data), a genome-scale metabolic model of an organism or community that the file does not name: 3 reactions and 2 genes.
The model file names no subsystems; reactions are grouped by the subsystem or pathway that their identifiers have in BiGG, VMH, KEGG or MetaCyc, so a group may be only a fragment of its pathway.

reaction | equation | compartment | EC | gene rule | PMID
Myo Inositol 1 phosphate synthase | D-Glucose 6-phosphate → 1D-myo-Inositol 1-phosphate | cytosol | 5.5.1.4 | k141_45_371 | -
1D-myo-inositol-3-phosphate lyase (isomerizing) | D-Glucose 6-phosphate ⇌ 1D-myo-Inositol 3-phosphate | cytosol | 5.5.1.4 | k141_45_371 | -
1D-myo-Inositol 3-phosphate phosphohydrolase | H2O + 1D-myo-Inositol 3-phosphate → Myo-Inositol + Phosphate | cytosol | 3.1.3.25 | k141_20_20 | -

Genes: k141_45_371, k141_20_20

Subsystem: Inositol phosphate metabolism